Stickland Reaction in an organism or community that the file does not name
Subsystem of SRR9206222.asm1 (Gibbons-Lab/2021_microbiome_course_data), a genome-scale metabolic model of an organism or community that the file does not name. It holds 3 reactions and 2 genes.
The model file names no subsystems; reactions are grouped by the subsystem or pathway that their identifiers have in BiGG, VMH, KEGG or MetaCyc, so a group may be only a fragment of its pathway.

reaction | equation | compartment | EC | gene rule | PMID
ILETA2: Branched-chain-amino-acid transaminase | (S)-3-Methyl-2-oxopentanoate + L-Glutamate <=> 2-Oxoglutarate + L-Isoleucine | cytosol | - | k141_21_52 | -
OIVD2E | (S)-3-Methyl-2-oxopentanoate + CoA + 4 H+ + NAD+ => CO2 + 2-methylbutanoyl-CoA + NADH | cytosol | - | - | -
VOR2bE | 3-Methyl-2-oxobutanoate + CoA + Oxidized ferredoxin => CO2 + Reduced ferredoxin + H+ + Isobutyryl-CoA | cytosol | - | k141_60_204 | -